MetaCyc:pentose phosphate pathway (oxidative branch) I in an organism or community that the file does not name
Subsystem of Model Exported from COBRA Toolbox (emilpaulitz/PCM), a genome-scale metabolic model of an organism or community that the file does not name. It holds 5 reactions and 5 genes.

1. D-glucose-6-phosphate:NADP+ 1-oxidoreductase (R00835_EXP_1), EC 1.1.1.49
   NADP+ + D-Glucose 6-phosphate + 0.00467563 prot_G00402 => NADPH + 3 H+, proton + Glucono-delta-lactone-6-phosphate  (chloroplast)
   Genes: ATBay_0_1G18300

2. 6-Phosphogluconolactonase (6PGL_h), EC 3.1.1.31
   H2O, water + Glucono-delta-lactone-6-phosphate + 0.00244887 prot_G01483 => H+, proton + 6-Phospho-D-gluconate  (chloroplast)
   Genes: ATBay_0_5G31120

3. D-glucose-6-phosphate:NADP+ 1-oxidoreductase (R00835_EXP_2), EC 1.1.1.49
   NADP+ + D-Glucose 6-phosphate + 0.00448611 prot_G00198 => NADPH + 3 H+, proton + Glucono-delta-lactone-6-phosphate  (chloroplast)
   Genes: ATBay_0_1G32730

4. D-glucose-6-phosphate:NADP+ 1-oxidoreductase (R00835_EXP_3), EC 1.1.1.49
   NADP+ + D-Glucose 6-phosphate + 0.00447468 prot_G01504 => NADPH + 3 H+, proton + Glucono-delta-lactone-6-phosphate  (chloroplast)
   Genes: ATBay_0_5G20910

5. D-glucose-6-phosphate:NADP+ 1-oxidoreductase (R00835_EXP_4), EC 1.1.1.49
   NADP+ + D-Glucose 6-phosphate + 0.00436579 prot_G01353 => NADPH + 3 H+, proton + Glucono-delta-lactone-6-phosphate  (chloroplast)
   Genes: ATBay_0_5G36050